Heme synthesis in Campylobacter jejuni jejuni 81 176
Subsystem of AGORA2 Campylobacter jejuni jejuni 81 176, a genome-scale metabolic model of Campylobacter jejuni jejuni 81 176, version 2.01. It holds 8 reactions and 7 genes.

reaction | equation | compartment | EC | gene rule | PMID
Ferrochelatase, Cytosol | Fe2+ + Protoporphyrin → 2 H+ + Protoheme | cytosol | - | 6666666.58933.peg.539 | -
glutamate-1-semialdehyde aminotransferase | L-Glutamate 1-semialdehyde ⇌ 5-Amino-4-oxopentanoate | cytosol | 5.4.3.8 | 6666666.58933.peg.871 | -
Porphobilinogen Synthase | 2 5-Amino-4-oxopentanoate → 2 H2O + H+ + Porphobilinogen | cytosol | 4.2.1.24 | 6666666.58933.peg.1009 | -
Hydroxymethylbilane Synthase | H2O + 4 Porphobilinogen → Hydroxymethylbilane + 4 Ammonium | cytosol | 2.5.1.61, 4.3.1.8 | 6666666.58933.peg.578 | -
Uroporphyrinogen-Iii Synthase | Hydroxymethylbilane → H2O + Uroporphyrinogen III | cytosol | 4.2.1.75 | 6666666.58933.peg.1093 | -
Uroporphyrinogen Decarboxylase (Uroporphyrinogen Iii) | 4 H+ + Uroporphyrinogen III → 4 CO2 + Coproporphyrinogen III | cytosol | 4.1.1.37 | 6666666.58933.peg.1253 | -
Coproporphyrinogen Oxidase (O2 Required) | Coproporphyrinogen III + 2 H+ + O2 → 2 CO2 + 2 H2O + Protoporphyrinogen IX | cytosol | 1.3.3.3 | 6666666.58933.peg.614 | -
uroporphyrinogen decarboxylase (uroporphyrinogen I) | UroporphyrinogenI + 4 H+ → 4 CO2 + Coproporphyrinogen I | cytosol | 4.1.1.37 | 6666666.58933.peg.1253 | -

Genes: 6666666.58933.peg.614, 6666666.58933.peg.539, 6666666.58933.peg.871, 6666666.58933.peg.578, 6666666.58933.peg.1009, 6666666.58933.peg.1093, 6666666.58933.peg.1253